One subsystem of SRR9274623.asm1 (Gibbons-Lab/2021_microbiome_course_data), a genome-scale metabolic model of an organism or community that the file does not name: 13 reactions and 11 genes.
The model file names no subsystems; reactions are grouped by the subsystem or pathway that their identifiers have in BiGG, VMH, KEGG or MetaCyc, so a group may be only a fragment of its pathway.

- ATP + Alpha-D-Ribose 5-phosphate <=> AMP + H+ + 5-Phospho-alpha-D-ribose 1-diphosphate in the cytosol. Phosphoribosylpyrophosphate synthetase (EC 2.7.6.1), encoded by k141_31_23 or k141_33_107.
- ATP + 5-Phospho-alpha-D-ribose 1-diphosphate => Diphosphate + 1-(5-Phosphoribosyl)-ATP in the cytosol. ATP phosphoribosyltransferase (EC 2.4.2.17), encoded by k141_13_200.
- H2O + 1-(5-Phosphoribosyl)-ATP => H+ + Diphosphate + 1-(5-Phosphoribosyl)-AMP in the cytosol. Phosphoribosyl-ATP pyrophosphatase (EC 3.6.1.31), encoded by k141_13_193 or k141_13_199 or k141_23_88.
- H2O + 1-(5-Phosphoribosyl)-AMP => 1-(5-Phosphoribosyl)-5-[(5-phosphoribosylamino)methylideneamino]imidazole-4-carboxamide in the cytosol. Phosphoribosyl-AMP cyclohydrolase (EC 3.5.4.19), encoded by k141_13_193 or k141_23_88.
- 1-(5-Phosphoribosyl)-5-[(5-phosphoribosylamino)methylideneamino]imidazole-4-carboxamide <=> 5-[(5-phospho-1-deoxyribulos-1-ylamino)methylideneamino]-1-(5-phosphoribosyl)imidazole-4-carboxamide in the cytosol. 1-(5-phosphoribosyl)-5-[(5-phosphoribosylamino)methylideneamino)imidazole-4-carboxamide isomerase (EC 5.3.1.16), encoded by k141_13_192 or k141_23_93.
- L-Glutamine + 5-[(5-phospho-1-deoxyribulos-1-ylamino)methylideneamino]-1-(5-phosphoribosyl)imidazole-4-carboxamide => 5-Amino-1-(5-Phospho-D-ribosyl)imidazole-4-carboxamide + D-erythro-1-(Imidazol-4-yl)glycerol 3-phosphate + L-Glutamate + H+ in the cytosol. Imidazole-glycerol-3-phosphate synthase (EC 2.4.2.-, 4.1.3.-), encoded by k141_13_192 or (k141_13_192 and k141_23_92).
- D-erythro-1-(Imidazol-4-yl)glycerol 3-phosphate => H2O + 3-(Imidazol-4-yl)-2-oxopropyl phosphate in the cytosol. Imidazoleglycerol-phosphate dehydratase (EC 4.2.1.19), encoded by k141_23_90.
- L-Glutamate + 3-(Imidazol-4-yl)-2-oxopropyl phosphate => 2-Oxoglutarate + L-Histidinol phosphate in the cytosol. Histidinol-phosphate transaminase (EC 2.6.1.9), encoded by k141_23_89.
- H2O + L-Histidinol phosphate => L-Histidinol + Phosphate in the cytosol. Histidinol-phosphatase (EC 3.1.3.15), encoded by k141_23_90.
- H2O + L-Histidinol + 2 NAD+ => 3 H+ + L-Histidine + 2 NADH in the cytosol. Histidinol dehydrogenase, cytosol (EC 1.1.1.23), encoded by k141_23_88.
- H2O + L-Histidinol + 2 NAD+ => 3 H+ + L-Histidine + 2 NADH in the cytosol. Histidinol dehydrogenase (EC 1.1.1.23), encoded by k141_23_88.
- L-Histidinol + NAD+ <=> H+ + L-histidinal + NADH in the cytosol. Histidinol dehydrogenase step (Histidinal forming), encoded by k141_23_88.
- H2O + L-histidinal + NAD+ => 2 H+ + L-Histidine + NADH in the cytosol. Histidinol dehydrogenase (histidine forming), encoded by k141_23_88.

Subsystem: Histidine metabolism